Cysteine and methionine metabolism in an organism or community that the file does not name
Subsystem of DS_GAPFILLED (AmDeep/Metabolic-Modelling-Project), a genome-scale metabolic model of an organism or community that the file does not name. It holds 19 reactions.
The model file names no subsystems; reactions are grouped by the subsystem or pathway that their identifiers have in BiGG, VMH, KEGG or MetaCyc, so a group may be only a fragment of its pathway.

reaction | equation | compartment | EC | gene rule | PMID
ATP:L-methionine S-adenosyltransferase_n0 | H2O + ATP + L-Methionine -> Phosphate + PPi + S-Adenosyl-L-methionine + H+ | n0 | 2.5.1.6 | - | -
5-Methyltetrahydrofolate:L-homocysteine S-methyltransferase | Homocysteine + 5-Methyltetrahydrofolate <-> L-Methionine + Tetrahydrofolate | compartment x0 | 2.1.1.13 | - | -
O-Acetyl-L-homoserine succinate-lyase (adding cysteine) | L-Cysteine + O-Acetyl-L-homoserine <-> Acetate + H+ + Cystathionine | cytosol | 2.5.1.48 | - | -
1,2-dihydroxy-5-(methylthio)pent-1-en-3-one:oxygen oxidoreductase (formate-forming) | O2 + 1,2-dihydroxy-3-keto-5-methylthiopentene -> Formate + 2 H+ + 4-methylthio 2-oxobutyrate | cytosol | 1.13.11.54 | - | -
S-Methyl-5-thio-D-ribulose-1-phosphate hydro-lyase | methylthioribulose-1-phosphate -> H2O + 2,3-diketo5-methylthio-1-phosphopentane | d0 | 4.2.1.109 | - | -
2,3-diketo-5-methylthiopentyl-1-phosphate keto---enol-isomerase_d0 | 2-Hydroxy-3-keto-5-methylthiopentenyl-1-phosphate -> 2,3-diketo5-methylthio-1-phosphopentane | d0 | 3.1.3.77, 5.3.2.5 | - | -
2-hydroxy-5-(methylthio)-3-oxopent-1-enyl phosphate phosphohydrolase_d0 | H2O + 2-Hydroxy-3-keto-5-methylthiopentenyl-1-phosphate <-> Phosphate + 1,2-dihydroxy-3-keto-5-methylthiopentene | d0 | 3.1.3.77, 3.1.3.87 | - | -
L-cystathionine L-homocysteine-lyase (deaminating; pyruvate-forming)_d0 | H2O + (2R)-2-azaniumyl-4-{[(2R)-2-azaniumyl-2-carboxylatoethyl]sulfanyl}butanoate -> NH3 + Pyruvate + Homocysteine | d0 | 4.4.1.8 | - | -
5-Methyltetrahydrofolate:L-homocysteine S-methyltransferase | Homocysteine + 5-Methyltetrahydrofolate <-> L-Methionine + Tetrahydrofolate | d0 | 2.1.1.13 | - | -
ATP:L-methionine S-adenosyltransferase | H2O + ATP + L-Methionine -> Phosphate + PPi + S-Adenosyl-L-methionine + H+ | cytosol | 2.5.1.6 | - | -
S-adenosyl-L-methionine methylthioadenosine-lyase (1-aminocyclopropane-1-carboxylate-forming) | S-Adenosyl-L-methionine <-> H+ + 5-Methylthioadenosine + 1-Aminocyclopropane-1-carboxylate | cytosol | 4.4.1.14 | - | -
Methylthioadenosine methylthioribohydrolase | H2O + 5-Methylthioadenosine <-> Adenine + 5-Methylthio-D-ribose | cytosol | 3.2.2.16, 3.2.2.9 | - | -
ATP:S5-methyl-5-thio-D-ribose 1-phosphotransferase | ATP + 5-Methylthio-D-ribose -> ADP + H+ + methylthioribose-1-phosphate | cytosol | 2.7.1.100 | - | -
5-Methylthio-5-deoxy-D-ribose-1-phosphate ketol-isomerase | methylthioribose-1-phosphate <-> methylthioribulose-1-phosphate | cytosol | 5.3.1.23 | - | -
S-Methyl-5-thio-D-ribulose-1-phosphate hydro-lyase | methylthioribulose-1-phosphate -> H2O + 2,3-diketo5-methylthio-1-phosphopentane | cytosol | 4.2.1.109 | - | -
S-Adenosyl-L-methionine:L-homocysteine S-methyltransferase | S-Adenosyl-L-methionine + Homocysteine -> S-Adenosyl-homocysteine + L-Methionine + H+ | cytosol | 2.1.1.10 | - | -
S-Adenosyl-L-homocysteine hydrolase | H2O + S-Adenosyl-homocysteine <-> Homocysteine + Adenosine | cytosol | 3.3.1.1 | - | -
5-Methyltetrahydrofolate:L-homocysteine S-methyltransferase | Homocysteine + 5-Methyltetrahydrofolate <-> L-Methionine + Tetrahydrofolate | cytosol | 2.1.1.13 | - | -
L-methionine methanethiol-lyase (deaminating;2-oxobutanoate-forming) | H2O + L-Methionine -> NH3 + 2-Oxobutyrate + MTTL | cytosol | 4.4.1.11 | - | -